41276.4 (emmamglass/ProbioticsAndWomensHealth), a genome-scale metabolic model of Brevundimonas vesicularis: subsystems with one or two reactions
The model file names no subsystems; reactions are grouped by the subsystem or pathway that their identifiers have in BiGG, VMH, KEGG or MetaCyc, so a group may be only a fragment of its pathway.
The model names genes by KEGG entries, such as brev:E7T10_15005. These are probably homologs, not this organism's own genes.

Naphthalene degradation
1. Alcohol:Nad+ Oxidoreductase, EC 1.1.1.1
   (2-Naphthyl)methanol + NAD ⇌ 2-Naphthaldehyde + NADH + H+  (cytosol)
   Genes: brev:E7T10_15005 or bmd:BMD_3612 or mff:MFFC18_15010 or hya:HY04AAS1_1631 or bvc:CEP68_15545 or bvc:CEP68_04305 or bvc:CEP68_14905 or bbr:BB0342 or bxe:Bxe_B2518 or reh:H16_B1699 or bvc:CEP68_05010 or std:SPPN_10495
2. 1-Hydroxymethylnaphthalene:Nad+ Oxidoreductase, EC 1.1.1.1
   1-Naphthalenemethanol + NAD ⇌ 1-Naphthaldehyde + NADH + H+  (cytosol)
   Genes: brev:E7T10_15005 or bmd:BMD_3612 or mff:MFFC18_15010 or hya:HY04AAS1_1631 or bvc:CEP68_15545 or bvc:CEP68_04305 or bvc:CEP68_14905 or bbr:BB0342 or bxe:Bxe_B2518 or reh:H16_B1699 or bvc:CEP68_05010 or std:SPPN_10495

Butirosin and neomycin biosynthesis
1. FMN reductase, EC 1.5.1.-, 1.5.1.29, 1.5.1.38
   NADPH + FMN + H+ ⇌ NADP + FMNH2  (cytosol)
   Genes: arh:AHiyo8_35660 or ava:Ava_2443
2. FMNH2:NAD+ oxidoreductase, EC 1.5.1.-, 1.5.1.29, 1.5.1.39
   NAD + FMNH2 ⇌ NADH + FMN + H+  (cytosol)
   Genes: lde:LDBND_1905

lactose degradation II
1. 3-Ketolactose Hydrolase, EC 3.2.1.23
   3-Ketolactose + H2O ⇌ beta-D-Glucose + 3-Keto-beta-D-galactose  (cytosol)
   Genes: xor:XOC_3201 or kpnk:BN49_2708 or grw:FTO74_09830 or bvc:CEP68_12530

Sphingolipid metabolism
1. R06099, EC 3.2.1.23
   LacCer + H2O ⇌ alpha-D-Galactose + Glucocerebroside  (cytosol)
   Genes: xor:XOC_3201 or kpnk:BN49_2708 or grw:FTO74_09830 or bvc:CEP68_12530
2. D-Glucosyl-N-acylsphingosine glucohydrolase, EC 3.2.1.45
   H2O + Glucocerebroside ⇌ Ceramide + ALPHA-D-GLUCOSE  (cytosol)
   Genes: tuz:TUZN_0057

N-Glycan biosynthesis
1. GDPmannose:dolichyl-phosphate O-beta-D-mannosyltransferase, EC 2.4.1.83
   GDP-mannose + Dolichyl phosphate + H+ ⇌ Dolichyl phosphate D-mannose + GDP  (cytosol)
   Genes: bvc:CEP68_09880 or abat:CFX1CAM_0626

molybdenum cofactor biosynthesis
1. ATP:molybdopterin adenylyltransferase, EC 2.7.7.75
   Molybdopterin + ATP ⇌ 5'-O-{[({[(5aR,8R,9aR)-2-amino-4-oxo-6-sulfanyl-7-sulfido-3,5,5a,8,9a,10-hexahydro-4H-pyrano[3,2-g]pteridin-8-yl]methoxy}phosphinato)oxy]phosphinato}adenosine + PPi  (cytosol)
   Genes: rpne:NCTC8284_03738
2. Adenylyl-Molybdopterin:Molybdate Molybdate Transferase (Amp-Forming), EC 2.10.1.1
   Molybdate + 5'-O-{[({[(5aR,8R,9aR)-2-amino-4-oxo-6-sulfanyl-7-sulfido-3,5,5a,8,9a,10-hexahydro-4H-pyrano[3,2-g]pteridin-8-yl]methoxy}phosphinato)oxy]phosphinato}adenosine + H+ ⇌ Mo-molybdopterin + H2O + AMP  (cytosol)
   Genes: aai:AARI_04680 or iva:Isova_2221 or lxl:KDY119_02433

beta-alanine biosynthesis II
1. Propionate--Coa Ligase, EC 6.2.1.1, 6.2.1.17
   Propionate + ATP + CoA → PPi + AMP + H+ + Propionyl-CoA  (cytosol)
   Genes: rlt:Rleg2_3922 or bvc:CEP68_10470

Aminoacyl-tRNA biosynthesis
1. Glu-Trna(Gln):L-Glutamine Amido-Ligase(Adp-Forming), EC 6.3.5.7
   Glu-tRNA(Gln) + H2O + ATP + L-Glutamine ⇌ Gln-tRNA(Gln) + ADP + Phosphate + L-Glutamate + H+  (cytosol)
   Genes: bvc:CEP68_00925 or bvc:CEP68_00935 or bvc:CEP68_00930
2. Asp-tRNA(Asn):L-glutamine amido-ligase (ADP-forming), EC 6.3.5.6
   Asn-tRNA(Asn) + ADP + Phosphate + L-Glutamate + 2 H+ ⇌ Asp-tRNA(Asn) + H2O + ATP + L-Glutamine  (cytosol)
   Genes: bvc:CEP68_00925 or bvc:CEP68_00935 or bvc:CEP68_00930

acetyl-CoA fermentation to butanoate II
1. (S)-3-Hydroxybutanoyl-CoA:NADP+ oxidoreductase, EC 1.1.1.157, 1.1.1.36
   3-Hydroxybutanoyl-CoA + NADP ⇌ NADPH + H+ + Acetoacetyl-CoA  (cytosol)
   Genes: bvc:CEP68_06405

Clavulanic acid biosynthesis
1. clavulanate:NADP+ oxidoreductase
   Clavulanate-9-aldehyde + NADPH + H+ ⇌ Clavulanate + NADP  (cytosol)
   Genes: svi:Svir_33490

Lysine degradation
1. glutarate-semialdehyde:NAD+ oxidoreductase, EC 1.2.1.20
   5-Oxopentanoate + H2O + NAD ⇌ Glutarate + NADH + 2 H+  (cytosol)
   Genes: bvc:CEP68_10035 or bvc:CEP68_06890
2. D-Lysine:2-oxocarboxylate aminotransferase, EC 2.6.1.21
   D-Lysine + 2-Oxo acid ⇌ 2-Oxo-6-aminocaproate + D-Amino acid  (cytosol)
   Genes: bvc:CEP68_16110

Kdo transfer to lipid IVA III (Chlamydia)
1. Cmp-3-Deoxy-D-Manno-Oct-2-Ulosonate:(Kdo)2-Lipid Iva 3-Deoxy-D-Manno-Oct-2-Ulosonate Transferase [(2->8) Glycosidic Bond-Forming], EC 2.4.99.14
   CMP-KDO + kdo2-lipid iva ⇌ Kdo3-lipid IVA + CMP + H+  (cytosol)
   Genes: gal:A0U94_04035 or hor:Hore_18890 or hhl:Halha_2401 or bvc:CEP68_13380

Fluorobenzoate degradation
1. 5-fluoromuconolactone lactonohydrolase, EC 3.1.1.45
   5-Fluoromuconolactone + H2O ⇌ F- + 2 H+ + Maleylacetate  (cytosol)
   Genes: bop:AXW83_24190 or llu:AKJ09_01258 or bvc:CEP68_07905 or tra:Trad_0582 or thc:TCCBUS3UF1_17280 or xba:C7S18_18470 or haer:DU502_03670
2. 4-fluoromuconolactone lactonohydrolase, EC 3.1.1.45
   4-Fluoromuconolactone + H2O ⇌ 2 H+ + F- + Maleylacetate  (cytosol)
   Genes: bop:AXW83_24190 or llu:AKJ09_01258 or bvc:CEP68_07905 or tra:Trad_0582 or thc:TCCBUS3UF1_17280 or xba:C7S18_18470 or haer:DU502_03670

Biosynthesis of ansamycins
1. R09854
   Isobutyryl-CoA + N-desmethyl-4,5-desepoxy-maytansinol ⇌ N-demethyl--4,5-desepoxy-ansamitocin P-3 + CoA  (cytosol)
   Genes: apre:CNX65_16235
2. 1-deoxy-1-imino-D-erythrose 4-phosphate synthase, EC 2.2.1.1
   Aminofructose 6-phosphate + ribose-5-phosphate ⇌ Iminoerythrose 4-phosphate + Sedoheptulose7-phosphate  (cytosol)
   Genes: bvc:CEP68_03965

Ascorbate and aldarate metabolism
1. L-Galactose:Nad+ 1-Oxidoreductase, EC 1.1.1.122, 1.1.1.316
   L-Galactose + NAD ⇌ L-Galactono-1,4-lactone + NADH + H+  (cytosol)
   Genes: bvc:CEP68_05945
2. D-Glucuronolactone:NAD+ oxidoreductase, EC 1.2.1.3
   Glucurone + 2 H2O + NAD ⇌ D-Glucarate + NADH + 3 H+  (cytosol)
   Genes: bvc:CEP68_04985 or sld:T261_0279

Xylene degradation
1. 2-Hydroxy-5-methyl-cis,cis-muconic-semialdehyde formylhydrolase, EC 3.7.1.9
   2-Hydroxy-5-methyl-cis,cis-muconic semialdehyde + H2O → 2-Hydroxy-cis-hex-2,4-dienoate + Formate + H+  (cytosol)
   Genes: acid:CBP33_05470

Carbon fixation in photosynthetic organisms
1. Transketolase, Putative, EC 2.2.1.1
   D-fructose-6-phosphate + Glyceraldehyde3-phosphate ⇌ D-Xylulose5-phosphate + D-Erythrose4-phosphate  (cytosol)
   Genes: bvc:CEP68_03965
2. Sedoheptulose 1,7-Bisphosphate D-Glyceraldehyde-3-Phosphate-Lyase, EC 4.1.2.-, 4.1.2.13
   Glycerone-phosphate + D-Erythrose4-phosphate ⇌ Sedoheptulose 1,7-bisphosphate  (cytosol)
   Genes: brg:A4249_10055

D-Arginine and D-ornithine metabolism
1. D-Arginine:2-oxoglutarate aminotransferase, EC 2.6.1.21
   D-Arginine + 2-Oxo acid ⇌ 2-Oxo-5-guanidinopentanoate + D-Amino acid  (cytosol)
   Genes: bvc:CEP68_16110
2. D-Ornithine:2-oxoglutarate aminotransferase, EC 2.6.1.21
   D-Ornithine + 2-Oxo acid ⇌ 2-Oxo-5-aminovalerate + D-Amino acid  (cytosol)
   Genes: bvc:CEP68_16110

rebeccamycin biosynthesis
1. L-tryptophan:FADH2 oxidoreductase (7-halogenating), EC 1.14.14.7, 1.14.19.9
   L-Tryptophan + O2 + H+ + Cl- + FADH2 ⇌ (2S)-2-azaniumyl-3-(7-chloro-1H-indol-3-yl)propanoate + 2 H2O + FAD  (cytosol)
   Genes: bvc:CEP68_00875 or bvc:CEP68_01695 or bvc:CEP68_00870 or bvc:CEP68_00885

pyruvate fermentation to acetate and lactate I
1. Pyruvate Dehydrogenase, EC 1.2.1.-, 1.2.1.M10, 1.2.4.1
   NAD + CoA + Pyruvate ⇌ NADH + CO2 + Acetyl-CoA  (cytosol)
   Genes: kol:Kole_1390 or nag:AArcMg_1569 or tos:Theos_2095 or bvc:CEP68_16210 or bvc:CEP68_07945 or bvc:CEP68_16220 or bvc:CEP68_16215 or bvc:CEP68_16230 or bvc:CEP68_07275 or bvc:CEP68_05960

superpathway of cytosolic glycolysis (plants), pyruvate dehydrogenase and TCA cycle
1. 2-Oxoglutarate dehydrogenase complex, EC 1.2.1.M9, 1.2.4.2, 1.8.1.4
   NAD + CoA + 2-Oxoglutarate ⇌ NADH + CO2 + Succinyl-CoA  (cytosol)
   Genes: kol:Kole_1390 or bvc:CEP68_09700 or tos:Theos_2095 or bvc:CEP68_07945 or bvc:CEP68_16230 or bvc:CEP68_07275 or bvc:CEP68_09705 or bvc:CEP68_05960

cyanate degradation
1. Carbonic acid hydro-lyase, EC 4.2.1.1
   H+ + H2CO3 ⇌ H2O + CO2  (cytosol)
   Genes: mep:MPQ_0512 or bvc:CEP68_12415 or npn:JI59_07570 or mrm:A7982_13556

enterobacterial common antigen biosynthesis
1. Udp-N-Acetyl-D-Glucosamine:Undecaprenyl-Phosphate N-Acetyl-D-Glucosamine Phosphotransferase, EC 2.7.8.33
   UDP-N-acetylglucosamine + Undecaprenylphosphate ⇌ Undecaprenyl diphospho N-acetyl-glucosamine + UMP  (cytosol)
   Genes: bun:Bun01g_12450 or gur:Gura_3046

Lipoic acid metabolism
1. octanoyl-[acp]:protein N6-octanoyltransferase, EC 2.3.1.181
   Apoprotein + Octanoyl-ACP ⇌ Protein N6-(octanoyl)lysine + H+ + ACP  (cytosol)
   Genes: bvc:CEP68_14795 or pcre:NCTC12858_00622

Taurine and hypotaurine metabolism
1. (5-L-Glutamyl)-Peptide:Taurine 5-Glutamyltransferase, EC 2.3.2.2
   Taurine + (5-L-Glutamyl)-peptide ⇌ 5-Glutamyl-taurine + Peptide  (cytosol)
   Genes: bvc:CEP68_13460 or bvc:CEP68_09585

superpathway of seleno-compound metabolism
1. O3-Acetyl-L-serine acetate-lyase (adding hydrogen sulfide), EC 2.5.1.47
   O-Acetyl-L-serine + Selenide ⇌ Acetate + Selenocysteine  (cytosol)
   Genes: bvc:CEP68_03200 or pfla:Pflav_073950 or bvc:CEP68_11970

Bisphenol degradation
1. 2,4'-dihydroxyacetophenone oxidoreductase (C-C-bond-cleaving), EC 1.13.11.41
   Resacetophenone + O2 → 4-Hydroxybenzoate + Formate + 2 H+  (cytosol)
   Genes: ade:Adeh_2232

sulfide oxidation III (persulfide dioxygenase)
1. S-sulfanylglutathione:oxygen oxidoreductase, EC 1.13.11.18
   S-Sulfanylglutathione + H2O + O2 → GSH + H+ + Sulfite  (cytosol)
   Genes: thu:AC731_004640

glycerol degradation V
1. Phosphoenolpyruvate:glycerone phosphotransferase, EC 2.7.1.121
   Glycerone + Phosphoenolpyruvate → Pyruvate + Glycerone-phosphate  (cytosol)
   Genes: mant:BHD05_11420

Phosphonate and phosphinate metabolism
1. Phosphonoacetate phosphonohydrolase, EC 3.11.1.2
   Fosfonet + H2O → Phosphate + Acetate + H+  (cytosol)
   Genes: smaz:LH19_15825
2. acetyl-CoA:demethylphosphinothricin N-acetyltransferase, EC 2.3.1.-, 2.3.1.183
   Demethylphosphinothricin + Acetyl-CoA ⇌ N-Adpt + CoA + H+  (cytosol)
   Genes: ag:CAA35093

Carbon fixation pathways in prokaryotes
1. Propanoyl-Coa:Nadp+ 2-Oxidoreductase, Nucleus, EC 1.3.1.-, 1.3.1.84
   NADP + Propionyl-CoA ⇌ NADPH + H+ + Acrylyl-CoA  (cytosol)
   Genes: pses:PSCI_5565

superpathway of (Kdo)2-lipid A biosynthesis
1. D-Arabinose-5-Phosphate Aldose-Ketose-Isomerase, EC 5.3.1.13
   D-Ribulose5-phosphate ⇌ D-Arabinose5-phosphate  (cytosol)
   Genes: bvc:CEP68_06445 or chj:NCTC10426_01282

Penicillin and cephalosporin biosynthesis
1. Cephalosporin-C acetylhdrolase, EC 3.1.1.41
   Cephalosporin C + H2O ⇌ Deacetylcephalosporin C + Acetate + H+  (cytosol)
   Genes: sbh:SBI_09965

4-hydroxyphenylacetate degradation
1. 4-Hydroxy-2-Oxo-Heptandioate Succinate Semialdehyde-Lyase (Pyruvate-Forming), EC 4.1.2.-, 4.1.2.52
   4-Hydroxy-2-ketopimelate ⇌ Pyruvate + 4-Oxobutanoate  (cytosol)
   Genes: bov:BOV_0835

unsaturated, even numbered fatty acid beta-oxidation
1. Atech2, EC 4.2.1.119, 4.2.1.17, 4.2.1.55
   3-Hydroxybutanoyl-CoA ⇌ H2O + Crotonyl-CoA  (cytosol)
   Genes: bvc:CEP68_09780 or dex:HWD60_13890 or bvc:CEP68_01615

Sesquiterpenoid and triterpenoid biosynthesis
1. Pentalenene,Nadph:Oxygen 13-Oxidoreductase, EC 1.14.13.133
   Pentalenene + 2 NADPH + 2 O2 + 2 H+ ⇌ (1R,3aR,5aS,8aR)-1,7,7-trimethyl-1,2,3,3a,5a,6,7,8-octahydrocyclopenta[c]pentalene-4-carbaldehyde + 3 H2O + 2 NADP  (cytosol)
   Genes: sma:SAVERM_2999

S-methyl-5'-thioadenosine degradation III
1. S-Methyl-5'-Thioadenosine Amidohydrolase, EC 3.5.4.31
   H2O + H+ + 5-Methylthioadenosine ⇌ 5'-Deoxy-5'-methylthioinosine + NH3  (cytosol)
   Genes: salu:DC74_5249

Biosynthesis of siderophore group nonribosomal peptides
1. Isochorismate Pyruvate-Lyase (Salicylate-Forming), EC 4.2.99.21
   Isochorismate → SALC + Pyruvate  (cytosol)
   Genes: bvc:CEP68_15760

Glycosphingolipid biosynthesis - ganglio series
1. N-Acetyl-D-galactosaminyl-(N-acetylneuraminyl)-D-galactosyl-D- glucosylceramide N-acetylhexosaminohydrolase, EC 3.2.1.52
   GM2 + H2O ⇌ N-Acetyl-beta-D-galactosamine + GM3  (cytosol)
   Genes: gdj:Gdia_1396

Novobiocin biosynthesis
1. rxn04579, EC 1.13.11.83
   3-Dimethylallyl-4-hydroxyphenylpyruvate + O2 → 3-Dimethylallyl-4-hydroxymandelic acid + CO2  (cytosol)
   Genes: ag:AAN65240
2. rxn07160, EC 1.13.12.23
   O2 + 3-Dimethylallyl-4-hydroxymandelic acid → 3-Dimethylallyl-4-hydroxybenzoate + H2O + CO2  (cytosol)
   Genes: ag:AAN65240

L-lysine biosynthesis I
1. L-Aspartate-4-Semialdehyde Hydro-Lyase (Adding Pyruvate And Cyclizing), EC 4.2.1.52
   Pyruvate + L-Aspartate4-semialdehyde → Dihydrodipicolinate + 2 H2O + H+  (cytosol)

L-leucine degradation I
1. 2Keto-4Methyl-Pentanoate-Dehydrog-Rxn.M, EC 1.2.1.25
   NAD + CoA + 4MOP ⇌ NADH + CO2 + Isovaleryl-CoA  (cytosol)

iron reduction and absorption
1. RXN-9458.ce
   2 Fe2+ [extracellular] ⇌ 2 Fe2+ [cytosol]

pyoverdine I biosynthesis
1. RXN-11126
   2 N5-formyl-N5-hydroxy-L-ornithine + L-Glutamate + L-Lysine + L-Arginine + 2 L-Serine + L-Tyrosine + 2 L-Threonine + L-2,4-Diaminobutyrate ⇌ ferribactin + 12 H2O  (cytosol)
2. rxn42091_c
   11 ATP + L-Glutamate + L-Lysine + L-Arginine + 2 L-Serine + L-Tyrosine + 2 L-Threonine + L-2,4-Diaminobutyrate + 2 N5-formyl-N5-hydroxy-L-ornithine ⇌ H2O + 11 PPi + 11 AMP + 22 H+ + ferribactin  (cytosol)

nitrite-dependent anaerobic methane oxidation
1. R09996
   2 NO ⇌ O2 + N2  (cytosol)